A KEGG organism pathway
Organism: Phocaeicola dorei HS1_L_1_B_010 (Prokaryotes > Bacteria > Bacteroidota > Phocaeicola)
Projected from a reference pathway through KEGG orthologs, so not all of it need apply to this organism.

[Reactions]
- 2-Hydroxymuconate <=> gamma-Oxalocrotonate (R03966, EC 5.3.2.6). Catalysed by 4-oxalocrotonate tautomerase: EL88_12505.
- 4-Hydroxy-2-oxopentanoate => Pyruvate + Acetaldehyde. Acetaldehyde + Pyruvate <=> 4-Hydroxy-2-oxopentanoate (R00750, EC 4.1.3.39). Catalysed by 4-hydroxy 2-oxovalerate aldolase: EL88_13300.
- 2-Hydroxy-5-methyl-cis,cis-muconate <=> 2-Oxo-5-methyl-cis-muconate (R05389, EC 5.3.2.6). Catalysed by 4-oxalocrotonate tautomerase: EL88_12505.
- 2-Oxo-2,3-dihydrofuran-5-acetate => 3-Oxoadipate. 2-Oxo-2,3-dihydrofuran-5-acetate + H2O <=> 3-Oxoadipate (R02991, EC 3.1.1.24). Catalysed by 3-oxoadipate enol-lactonase: EL88_16405.
- 2-Carboxy-2,5-dihydro-5-oxofuran-2-acetate => 2-Oxo-2,3-dihydrofuran-5-acetate. 2-Carboxy-2,5-dihydro-5-oxofuran-2-acetate <=> 2-Oxo-2,3-dihydrofuran-5-acetate + CO2 (R03470, EC 4.1.1.44). Catalysed by 4-carboxymuconolactone decarboxylase: EL88_12465, EL88_21315.

The pathway described above: Degradation of aromatic compounds - Phocaeicola dorei HS1_L_1_B_010
KEGG pathway bdo01220
Class: Pathway map
